Path2Models BMID000000141952: Carbon fixation pathways in prokaryotes
Organism: Haemophilus influenzae F3047
18 reactions and 36 genes.
The model assigns no subsystems; reactions are grouped by the KEGG pathway of their KEGG reaction, so a group may be only a fragment of its pathway. Arrows are two-way because the pipeline did not curate directions.

- ADP + phosphate + succinyl-CoA(5-) ⇌ CoA + succinate(2-) + ATP in the intracellular. Succinate:CoA ligase (ADP-forming) (EC 6.2.1.4, 6.2.1.5), encoded by HICON_01000 or HICON_01010. KEGG R00405.
- H(+) + succinate(2-) + FAD ⇌ H(+) + FADH2 + fumarate(2-) in the intracellular. Succinate:(acceptor) oxidoreductase (EC 1.3.5.1, 1.3.99.1), encoded by HICON_05690 or HICON_05700 or HICON_05710 or HICON_05720. KEGG R00408.
- H2O + fumarate(2-) ⇌ (S)-malate in the intracellular. (S)-malate hydro-lyase (fumarate-forming) (EC 4.2.1.2), encoded by HICON_17150 or MetaCyc_GJ9O_1456_MONOMER. KEGG R01082.
- H(+) + NADH(2-) + oxaloacetate ⇌ NAD(+) + (S)-malate in the intracellular. (S)-malate:NAD+ oxidoreductase (EC 1.1.1.299, 1.1.1.37, 1.1.1.38), encoded by HICON_00870 or MetaCyc_GJ9O_1698_MONOMER. KEGG R00342.
- succinyl-CoA(5-) + (S)-malate ⇌ (S)-malyl-CoA + succinate(2-) in the intracellular. succinyl-CoA:malate CoA-transferase (EC 2.8.3.-), encoded by HICON_01000 or HICON_01010. KEGG R00406.
- H(+) + NADH(2-) + (6R)-5,10-methylenetetrahydrofolate ⇌ 5-methyltetrahydrofolate(2-) + NAD(+) in the intracellular. 5-methyltetrahydrofolate:NAD+ oxidoreductase (EC 1.5.1.20), encoded by HICON_17410 or MetaCyc_GJ9O_1429_MONOMER. KEGG R07168.
- CoA + acetyl phosphate(2-) ⇌ acetyl-CoA(4-) + phosphate in the intracellular. acetyl-CoA:phosphate acetyltransferase (EC 2.3.1.8), encoded by HICON_00940 or MetaCyc_GJ9O_1259_MONOMER or MetaCyc_GJ9O_1705_MONOMER. KEGG R00230.
- H(+) + malonyl-CoA(5-) + ADP + phosphate ⇌ acetyl-CoA(4-) + ATP + bicarbonate in the intracellular. Acetyl-CoA:carbon-dioxide ligase (ADP-forming) (EC 6.4.1.2), encoded by HICON_04280 or HICON_04290 or HICON_10080 or HICON_14950. KEGG R00742.
- H(+) + CO(2) + reduced ferredoxin + acetyl-CoA(4-) ⇌ CoA + oxidized ferredoxin + pyruvate in the intracellular. pyruvate:ferredoxin 2-oxidoreductase (CoA-acetylating) (EC 1.2.7.-, 1.2.7.1), encoded by HICON_12950 or HICON_14660 or HICON_14670 or HICON_14680. KEGG R01196.
- 2 H(+) + CO(2) + 2 reduced ferredoxin + succinyl-CoA(5-) ⇌ CoA + 2 oxidized ferredoxin + 2-oxoglutarate in the intracellular. 2-oxoglutarate:ferredoxin oxidoreductase (decarboxylating) (EC 1.2.7.3), encoded by HICON_14390 or HICON_14400 or HICON_14660. KEGG R01197.
- H2O + pyruvate + ATP ⇌ 2 H(+) + AMP + phosphoenolpyruvate + phosphate in the intracellular. ATP:pyruvate,water phosphotransferase (EC 2.7.9.2), encoded by HICON_00080. KEGG R00199.
- H(+) + oxaloacetate + phosphate ⇌ CO(2) + H2O + phosphoenolpyruvate in the intracellular. phosphate:oxaloacetate carboxy-lyase (adding phosphate;phosphoenolpyruvate-forming) (EC 4.1.1.31), encoded by HICON_00690 or HICON_05950. KEGG R00345.
- CoA + citrate + ATP ⇌ acetyl-CoA(4-) + oxaloacetate + ADP + phosphate in the intracellular. acetyl-CoA:oxaloacetate C-acetyltransferase [(pro-S)-carboxymethyl-forming, ADP-phosphorylating] (EC 2.3.3.8, 4.1.3.6), encoded by HICON_03070 or HICON_03080 or HICON_03090. KEGG R00352.
- acetyl phosphate(2-) + ADP ⇌ acetate + ATP in the intracellular. ATP:acetate phosphotransferase (EC 2.7.2.1, 2.7.2.15), encoded by HICON_00930 or MetaCyc_GJ9O_1704_MONOMER. KEGG R00315.
- (6R)-5,10-methylenetetrahydrofolate + NADP(+) ⇌ (6R)-5,10-methenyltetrahydrofolate + NADPH in the intracellular. 5,10-methylenetetrahydrofolate:NADP+ oxidoreductase (EC 1.5.1.5), encoded by HICON_06890 or MetaCyc_GJ9O_420_MONOMER. KEGG R01220.
- H2O + (6R)-5,10-methenyltetrahydrofolate ⇌ H(+) + 10-formyltetrahydrofolate(2-) in the intracellular. 5,10-Methenyltetrahydrofolate 5-hydrolase (decyclizing) (EC 3.5.4.9, 6.3.4.3), encoded by HICON_06890 or MetaCyc_GJ9O_420_MONOMER. KEGG R01655.
- ATP + formate + (6S)-5,6,7,8-tetrahydrofolate ⇌ 10-formyltetrahydrofolate(2-) + ADP + phosphate in the intracellular. Formate:tetrahydrofolate ligase (ADP-forming) (EC 3.5.4.9, 6.3.4.3), encoded by HICON_05150 or MetaCyc_GJ9O_420_MONOMER. KEGG R00943.
- H2O + cis-aconitate(3-) ⇌ citrate in the intracellular. citrate hydro-lyase (cis-aconitate-forming) (EC 4.2.1.3, 4.2.1.4), no gene assigned. KEGG R01325.